A KEGG organism pathway
Organism: Staphylococcus aureus 04-02981 (MRSA) (Prokaryotes > Bacteria > Bacilli > Staphylococcus)
Derived from the reference map by orthology, which does not show that the pathway is active here.

Reaction sequence 1
Step 1: Nitrate <=> Nitrite. Nitrite + Acceptor + H2O <=> Nitrate + Reduced acceptor (R00798, EC 1.7.99.-). Catalysed by nitrate reductase / nitrite oxidoreductase, alpha subunit: narG (SA2981_2334); nitrate reductase / nitrite oxidoreductase, beta subunit: narH (SA2981_2333); nitrate reductase gamma subunit: narI (SA2981_2331).
Step 2: Nitrite => Ammonia. Ammonia + 3 NAD+ + 2 H2O <=> Nitrite + 3 NADH + 3 H+ (R00787, EC 1.7.1.4). Catalysed by nitrite reductase [NAD(P)H] small subunit: nasE (SA2981_2336); nitrite reductase [NAD(P)H] large subunit: nasD (SA2981_2337). Alternatively: Ammonia + 3 NADP+ + 2 H2O <=> Nitrite + 3 NADPH + 3 H+ (R00789, EC 1.7.1.4). Catalysed by nitrite reductase [NAD(P)H] small subunit: nasE; nitrite reductase [NAD(P)H] large subunit: nasD.

Further reactions
* Nitrate => Nitrite. Nitrate + Hydroquinone <=> Nitrite + Quinone + H2O (R09497, EC 1.7.5.1). Catalysed by nitrate reductase / nitrite oxidoreductase, alpha subunit: narG; nitrate reductase / nitrite oxidoreductase, beta subunit: narH; nitrate reductase gamma subunit: narI.
* Carbamoyl phosphate => Carbamate. ATP + Carbamate <=> ADP + Carbamoyl phosphate (R01395, EC 2.7.2.2). Catalysed by carbamate kinase: SA2981_1126, arcC (SA2981_2571).
* Ammonia => L-Glutamine. ATP + L-Glutamate + Ammonia <=> ADP + Orthophosphate + L-Glutamine (R00253, EC 6.3.1.2). Catalysed by glutamine synthetase: glnA (SA2981_1266).
* L-Glutamate <=> Ammonia. L-Glutamate + NAD+ + H2O <=> 2-Oxoglutarate + Ammonia + NADH + H+ (R00243, EC 1.4.1.2). Catalysed by glutamate dehydrogenase: gudB (SA2981_0913).
* L-Glutamate <=> Ammonia. L-Glutamate + NADP+ + H2O <=> 2-Oxoglutarate + Ammonia + NADPH + H+ (R00248, EC 1.4.1.13). Catalysed by glutamate synthase (NADPH) large chain: gltB (SA2981_0447); glutamate synthase (NADPH) small chain: gltD (SA2981_0448).
* L-Glutamine => L-Glutamate. 2 L-Glutamate + NADP+ <=> L-Glutamine + 2-Oxoglutarate + NADPH + H+ (R00114, EC 1.4.1.13). Catalysed by glutamate synthase (NADPH) large chain: gltB; glutamate synthase (NADPH) small chain: gltD.
* 2-Nitropropane => Nitrite. Ethylnitronate + Oxygen + Reduced FMN <=> Acetaldehyde + Nitrite + FMN + H2O (R00025, EC 1.13.12.16). Catalysed by nitronate monooxygenase: SA2981_0875.

Name of this pathway: Nitrogen metabolism - Staphylococcus aureus 04-02981 (MRSA)
KEGG pathway suy00910
Class: Metabolism > Energy metabolism
